2702.513 (emmamglass/bacterialvaginosis_interactions): Arginine and proline metabolism
Organism: Gardnerella vaginalis
5 reactions and 5 genes.
The model file names no subsystems; reactions are grouped by the subsystem or pathway that their identifiers have in BiGG, VMH, KEGG or MetaCyc, so a group may be only a fragment of its pathway.
Gene identifiers with a prefix, such as gva:HMPREF0424_1018, appear to be sequence matches in KEGG and can belong to other species.

reaction | equation | compartment | EC | gene rule | PMID
Glutamate-5-Semialdehyde Dehydrogenase, Glyoxysome | L-Glutamyl 5-phosphate + NADPH + H+ → L-Glutamate5-semialdehyde + NADP + Phosphate | cytosol | 1.2.1.41 | gva:HMPREF0424_1018 | -
4-Guanidinobutanamide amidohydrolase | 4-Guanidinobutanamide + H2O → 4-Guanidinobutanoate + NH3 | cytosol | 3.5.1.4 | lagg:B0E33_10030 | -
rxn05124 | gamma-L-Glutamylputrescine + H2O + O2 → gamma-glutamyl-gamma-butyraldehyde + H2O2 + NH3 | cytosol | 1.4.3.-, 1.4.3.M3 | bac:BamMC406_5161 | -
L-erythro-4-Hydroxyglutamate:2-oxoglutarate aminotransferase | (2S,4R)-2-amino-4-hydroxypentanedioate + 2-Oxoglutarate ⇌ (2R)-2-hydroxy-4-oxopentanedioate + L-Glutamate | cytosol | 2.6.1.1, 2.6.1.23 | gva:HMPREF0424_1220 | -
Proline Racemase | L-Proline → D-Proline | cytosol | 5.1.1.4 | hdi:HDIA_0807 | -

Genes: gva:HMPREF0424_1018, lagg:B0E33_10030, bac:BamMC406_5161, gva:HMPREF0424_1220, hdi:HDIA_0807